Pentose and glucuronate interconversions in Dehalococcoides sp. (strain CBDB1)
Subsystem of Path2Models BMID000000140741, a genome-scale metabolic model of Dehalococcoides sp. (strain CBDB1). It holds 2 reactions and 3 genes.
The model assigns no subsystems; reactions are grouped by the KEGG pathway of their KEGG reaction, so a group may be only a fragment of its pathway. Arrows are two-way because the pipeline did not curate directions.

1. D-Ribulose-5-phosphate 3-epimerase, EC 5.1.3.1
   D-xylulose 5-phosphate(2-) ⇌ D-ribulose 5-phosphate(2-)  (intracellular)
   Genes: cbdb_A627 or MetaCyc_GJXW_531_MONOMER

2. 2-Dehydro-3-deoxy-D-gluconate:NAD+ 5-oxidoreductase, EC 1.1.1.125, 1.1.1.127
   H(+) + NADH(2-) + 3-deoxy-D-glycero-hexo-2,5-diulosonate ⇌ 2-dehydro-3-deoxy-D-gluconate + NAD(+)  (intracellular)
   Genes: cbdb_A689